Folate metabolism in Escherichia coli 93 0624
Subsystem of AGORA2 Escherichia coli 93 0624, a genome-scale metabolic model of Escherichia coli 93 0624, version 2.01. It holds 29 reactions and 32 genes.

1. 4-amino-4-deoxychorismate synthase (ADCS), EC 2.6.1.85
   chorismate + L-glutamine -> 4-amino-4-deoxychorismate + L-glutamate  (cytosol)
   Genes: 869680.4.2763_21.peg or 869680.4.5140_22.peg

2. 4-aminobenzoate synthase (ADCL), EC 4.1.3.38
   4-amino-4-deoxychorismate -> 4-Aminobenzoate + proton + Pyruvate  (cytosol)
   Genes: 869680.4.730.peg

3. dihydropteroate synthase (DHPS), EC 2.5.1.15
   2-Amino-4-hydroxy-6-hydroxymethyl-7,8-dihydropteridine + 4-Aminobenzoate -> Dihydropteroate + Water  (cytosol)
   Genes: (WP_000764733.1 or EC930624_RS11055) or WP_000445231.1

4. dihydrofolate synthase (DHFS), EC 6.3.2.12
   ATP + Dihydropteroate + L-glutamate -> ADP + 7,8-Dihydrofolate + proton + hydrogenphosphate  (cytosol)
   Genes: 869680.4.1833_11_19.peg

5. dihydrofolate reductase (DHFOR2), EC 1.5.1.3
   7,8-Dihydrofolate + Nicotinamide adenine dinucleotide phosphate <-> Folate + Nicotinamide adenine dinucleotide phosphate - reduced  (cytosol)
   Genes: EC930624_RS10080 or (EC930624_RS17135 or WP_000624375.1)

6. Dihydrofolate Reductase (DHFR), EC 1.5.1.3
   7,8-Dihydrofolate + proton + Nicotinamide adenine dinucleotide phosphate - reduced <-> Nicotinamide adenine dinucleotide phosphate + 5,6,7,8-Tetrahydrofolate  (cytosol)
   Genes: 869680.4.1608_12.peg

7. 5-Formyltetrahydrofolate:L-glutamate N-formiminotransferase (5MTHFGLUNFT)
   5-formyltetrahydrofolate(2-) + L-glutamate <-> proton + N-Formyl-L-glutamate + 5,6,7,8-Tetrahydrofolate  (cytosol)
   Genes: EC930624_RS11555 or WP_000004454.1

8. TetrahydrofolateL-glutamate gamma-ligase (ADP-forming) (FPGS_tm), EC 6.3.2.17
   ATP + L-glutamate + 5,6,7,8-Tetrahydrofolate -> ADP + proton + hydrogenphosphate + Tetrahydrofolyl-[Glu](2)  (cytosol)
   Genes: 869680.4.1833_11_19.peg

9. Glutamate formiminotransferase (EC 2.1.2.5) @ Glutamate formyltransferase (GLUFORT)
   5-Formiminotetrahydrofolate + L-glutamate <-> N-Formimidoyl-L-glutamate + proton + 5,6,7,8-Tetrahydrofolate  (cytosol)
   Genes: WP_000004454.1 or EC930624_RS11555

10. Glycine Cleavage System (GLYCL), EC 2.1.2.10
   Glycine + Nicotinamide adenine dinucleotide + 5,6,7,8-Tetrahydrofolate -> Carbon dioxide + 5,10-Methylenetetrahydrofolate + Nicotinamide adenine dinucleotide - reduced + Ammonium  (cytosol)
   Genes: EC930624_RS08845 or WP_001028614.1

11. methylenetetrahydrofolate reductase NADPH2 (METFR), EC 1.5.1.20
   5-Methyltetrahydrofolate + Nicotinamide adenine dinucleotide phosphate <-> 2 proton + 5,10-Methylenetetrahydrofolate + Nicotinamide adenine dinucleotide phosphate - reduced  (cytosol)
   Genes: EC930624_RS01435 or WP_000007523.1

12. Methylenetetrahydrofolate Dehydrogenase (NADP) (MTHFD), EC 1.5.1.5
   5,10-Methylenetetrahydrofolate + Nicotinamide adenine dinucleotide phosphate <-> 5,10-Methenyltetrahydrofolate + Nicotinamide adenine dinucleotide phosphate - reduced  (cytosol)
   Genes: EC930624_RS24255 and EC930624_RS24255

13. aminomethyltransferase (FOMETR)
   5-formyltetrahydrofolate(2-) + proton <-> Water + 5,10-Methenyltetrahydrofolate  (cytosol)
   Genes: EC930624_RS08845 or WP_001028614.1

14. Methenyltetrahydrofolate Cyclohydrolase (MTHFC), EC 3.5.4.9
   Water + 5,10-Methenyltetrahydrofolate <-> 10-Formyltetrahydrofolate + proton  (cytosol)
   Genes: EC930624_RS24255 and EC930624_RS24255

15. Folylpolyglutamate Synthetase (10Fthf) (FPGS7), EC 6.3.2.17
   10-Formyltetrahydrofolate + ATP + 4 L-glutamate -> 10-formyltetrahydrofolate-[Glu](5) + ADP + 3 Water + proton + hydrogenphosphate  (cytosol)
   Genes: EC930624_RS16095 and EC930624_RS16095

16. formyltetrahydrofolate deformylase (FTHFD), EC 3.5.1.10
   10-Formyltetrahydrofolate + Water -> Formate + proton + 5,6,7,8-Tetrahydrofolate  (cytosol)
   Genes: EC930624_RS21795 or WP_000555849.1

17. rxn03005 (THFHL)
   N2-Formyl-N1-(5-phospho-D-ribosyl)glycinamide + 2 proton + 5,6,7,8-Tetrahydrofolate <-> N1-(5-Phospho-D-ribosyl)glycinamide + Water + 5,10-Methenyltetrahydrofolate  (cytosol)
   Genes: WP_001028614.1 or EC930624_RS08845

18. dihydropteroate synthase (FOLD3), EC 2.5.1.15
   2-Amino-4-hydroxy-6-hydroxymethyl-7,8-dihydropteridine diphosphate + 4-Aminobenzoate -> Dihydropteroate + Diphosphate  (cytosol)
   Genes: 869680.4.2925.peg

19. alkaline phosphatase (Dihydroneopterin) (AKP1), EC 3.1.3.1
   7,8-dihydroneopterin 3-triphosphate(4-) + 3 Water -> Dihydroneopterin + 2 proton + 3 hydrogenphosphate  (cytosol)
   Genes: EC930624_RS23555 or WP_000814412.1

20. dihydroneopterin aldolase (DHNPA), EC 4.1.2.25
   Dihydroneopterin -> 2-Amino-4-hydroxy-6-hydroxymethyl-7,8-dihydropteridine + glycolaldehyde  (cytosol)
   Genes: 869680.4.3974_7.peg

21. 2-amino-4-hydroxy-6-hydroxymethyldihydropteridine diphosphokinase (HPPK), EC 2.7.6.3
   2-Amino-4-hydroxy-6-hydroxymethyl-7,8-dihydropteridine + ATP -> 2-Amino-4-hydroxy-6-hydroxymethyl-7,8-dihydropteridine diphosphate + AMP + proton  (cytosol)
   Genes: 869680.4.1513.peg

22. Meso-diaminopimelate D-dehydrogenase (DAPMDH), EC 1.4.1.16
   meso-2,6-Diaminoheptanedioate + Water + Nicotinamide adenine dinucleotide phosphate <-> proton + L-2-Amino-6-oxopimelate + Nicotinamide adenine dinucleotide phosphate - reduced + Ammonium  (cytosol)
   Genes: 869680.4.4338.peg

23. Dihydroneopterin triphosphate pyrophosphatase (DNTPPA), EC 3.6.1.-
   7,8-dihydroneopterin 3-triphosphate(4-) + Water -> Dihydroneopterin monophosphate + proton + Diphosphate  (cytosol)

24. Dihydroneopterin monophosphate dephosphorylase (DNMPPA), EC 3.6.1.-
   Dihydroneopterin monophosphate + Water -> Dihydroneopterin + hydrogenphosphate  (cytosol)

25. 5-Formethyltetrahydrofolate Cyclo-Ligase (FTHFCL), EC 6.3.3.2
   5-formyltetrahydrofolate(2-) + ATP -> ADP + 5,10-Methenyltetrahydrofolate + hydrogenphosphate  (cytosol)
   Genes: EC930624_RS04750 or WP_000192748.1

26. GTP 7, 8-8, 9-Dihydrolase (r0120), EC 3.5.4.16
   GTP + Water -> Formamidopyrimidine nucleoside triphosphate  (cytosol)
   Genes: EC930624_RS15360 or (WP_001065694.1 or EC930624_RS06825)

27. Formamidopyrimidine Nucleoside Triphosphate 7, 8-8, 9-Dihydrolase (r0775), EC 3.5.4.16
   Formamidopyrimidine nucleoside triphosphate + Water -> 2,5-Diaminopyrimidine nucleoside triphosphate + Formate + proton  (cytosol)
   Genes: EC930624_RS15360 or (EC930624_RS06825 or WP_001065694.1)

28. GTP 7, 8-8, 9-Dihydrolase (r0777), EC 3.5.4.16
   2,5-Diaminopyrimidine nucleoside triphosphate -> 2,5-Diamino-6-(5-triphosphoryl-3,4-trihydroxy-2-oxopentyl)- amino-4-oxopyrimidine  (cytosol)
   Genes: EC930624_RS15360 or (EC930624_RS06825 or WP_001065694.1)

29. 2-Amino-4-Hydroxy-6- (Erythro-1, 2, 3-Trihydroxypropyl) Dihydropteridine Triphosphate 7, 8-8, 9-Dihydrolase (r0708), EC 3.5.4.16
   7,8-dihydroneopterin 3-triphosphate(4-) + Water -> 2,5-Diamino-6-(5-triphosphoryl-3,4-trihydroxy-2-oxopentyl)- amino-4-oxopyrimidine  (cytosol)
   Genes: EC930624_RS15360 or (WP_001065694.1 or EC930624_RS06825)